# Pancreatic lipase-related protein 2 (gene PNLIPRP2, UniProt P54317, HMDBP00245, locus 10q25.3); also called PL-RP2, Galactolipase (part 23 of 28)

Organism: Homo sapiens

## Associated metabolites
TG(20:2n6/20:5(5Z,8Z,11Z,14Z,17Z)/20:2n6); TG(20:2n6/20:5(5Z,8Z,11Z,14Z,17Z)/20:3n6); TG(20:2n6/20:5(5Z,8Z,11Z,14Z,17Z)/20:4(5Z,8Z,11Z,14Z)); TG(20:2n6/20:5(5Z,8Z,11Z,14Z,17Z)/22:2(13Z,16Z)); TG(20:2n6/20:5(5Z,8Z,11Z,14Z,17Z)/22:4(7Z,10Z,13Z,16Z)); TG(20:2n6/20:5(5Z,8Z,11Z,14Z,17Z)/22:5(4Z,7Z,10Z,13Z,16Z)); TG(20:2n6/20:5(5Z,8Z,11Z,14Z,17Z)/18:3(9Z,12Z,15Z)); TG(20:2n6/20:5(5Z,8Z,11Z,14Z,17Z)/18:4(6Z,9Z,12Z,15Z)); TG(20:2n6/20:5(5Z,8Z,11Z,14Z,17Z)/20:4(8Z,11Z,14Z,17Z)); TG(20:2n6/20:5(5Z,8Z,11Z,14Z,17Z)/20:5(5Z,8Z,11Z,14Z,17Z)); TG(20:2n6/20:5(5Z,8Z,11Z,14Z,17Z)/22:5(7Z,10Z,13Z,16Z,19Z)); TG(20:2n6/20:5(5Z,8Z,11Z,14Z,17Z)/22:6(4Z,7Z,10Z,13Z,16Z,19Z)); TG(20:2n6/20:5(5Z,8Z,11Z,14Z,17Z)/O-18:0); TG(20:2n6/22:5(7Z,10Z,13Z,16Z,19Z)/20:2n6); TG(20:2n6/22:5(7Z,10Z,13Z,16Z,19Z)/20:3n6); TG(20:2n6/22:5(7Z,10Z,13Z,16Z,19Z)/20:4(5Z,8Z,11Z,14Z)); TG(20:2n6/22:5(7Z,10Z,13Z,16Z,19Z)/22:2(13Z,16Z)); TG(20:2n6/22:5(7Z,10Z,13Z,16Z,19Z)/22:4(7Z,10Z,13Z,16Z)); TG(20:2n6/22:5(7Z,10Z,13Z,16Z,19Z)/22:5(4Z,7Z,10Z,13Z,16Z)); TG(20:2n6/22:5(7Z,10Z,13Z,16Z,19Z)/18:3(9Z,12Z,15Z)); TG(20:2n6/22:5(7Z,10Z,13Z,16Z,19Z)/18:4(6Z,9Z,12Z,15Z)); TG(20:2n6/22:5(7Z,10Z,13Z,16Z,19Z)/20:4(8Z,11Z,14Z,17Z)); TG(20:2n6/22:5(7Z,10Z,13Z,16Z,19Z)/20:5(5Z,8Z,11Z,14Z,17Z)); TG(20:2n6/22:5(7Z,10Z,13Z,16Z,19Z)/22:5(7Z,10Z,13Z,16Z,19Z)); TG(20:2n6/22:5(7Z,10Z,13Z,16Z,19Z)/22:6(4Z,7Z,10Z,13Z,16Z,19Z)); TG(20:2n6/22:5(7Z,10Z,13Z,16Z,19Z)/O-18:0); TG(20:2n6/22:6(4Z,7Z,10Z,13Z,16Z,19Z)/20:2n6); TG(20:2n6/22:6(4Z,7Z,10Z,13Z,16Z,19Z)/20:3n6); TG(20:2n6/22:6(4Z,7Z,10Z,13Z,16Z,19Z)/20:4(5Z,8Z,11Z,14Z)); TG(20:2n6/22:6(4Z,7Z,10Z,13Z,16Z,19Z)/22:2(13Z,16Z)); TG(20:2n6/22:6(4Z,7Z,10Z,13Z,16Z,19Z)/22:4(7Z,10Z,13Z,16Z)); TG(20:2n6/22:6(4Z,7Z,10Z,13Z,16Z,19Z)/22:5(4Z,7Z,10Z,13Z,16Z)); TG(20:2n6/22:6(4Z,7Z,10Z,13Z,16Z,19Z)/18:3(9Z,12Z,15Z)); TG(20:2n6/22:6(4Z,7Z,10Z,13Z,16Z,19Z)/18:4(6Z,9Z,12Z,15Z)); TG(20:2n6/22:6(4Z,7Z,10Z,13Z,16Z,19Z)/20:4(8Z,11Z,14Z,17Z)); TG(20:2n6/22:6(4Z,7Z,10Z,13Z,16Z,19Z)/20:5(5Z,8Z,11Z,14Z,17Z)); TG(20:2n6/22:6(4Z,7Z,10Z,13Z,16Z,19Z)/22:5(7Z,10Z,13Z,16Z,19Z)); TG(20:2n6/22:6(4Z,7Z,10Z,13Z,16Z,19Z)/22:6(4Z,7Z,10Z,13Z,16Z,19Z)); TG(20:2n6/22:6(4Z,7Z,10Z,13Z,16Z,19Z)/O-18:0); TG(20:2n6/O-18:0/20:2n6); TG(20:2n6/O-18:0/20:3n6); TG(20:2n6/O-18:0/20:4(5Z,8Z,11Z,14Z)); TG(20:2n6/O-18:0/22:2(13Z,16Z)); TG(20:2n6/O-18:0/22:4(7Z,10Z,13Z,16Z)); TG(20:2n6/O-18:0/22:5(4Z,7Z,10Z,13Z,16Z)); TG(20:2n6/O-18:0/18:3(9Z,12Z,15Z)); TG(20:2n6/O-18:0/18:4(6Z,9Z,12Z,15Z)); TG(20:2n6/O-18:0/20:4(8Z,11Z,14Z,17Z)); TG(20:2n6/O-18:0/20:5(5Z,8Z,11Z,14Z,17Z)); TG(20:2n6/O-18:0/22:5(7Z,10Z,13Z,16Z,19Z)); TG(20:2n6/O-18:0/22:6(4Z,7Z,10Z,13Z,16Z,19Z)); TG(20:3n6/14:0/20:3n6); TG(20:3n6/14:0/20:4(5Z,8Z,11Z,14Z)); TG(20:3n6/14:0/22:2(13Z,16Z)); TG(20:3n6/14:0/22:4(7Z,10Z,13Z,16Z)); TG(20:3n6/14:0/22:5(4Z,7Z,10Z,13Z,16Z)); TG(20:3n6/14:0/18:3(9Z,12Z,15Z)); TG(20:3n6/14:0/18:4(6Z,9Z,12Z,15Z)); TG(20:3n6/14:0/20:4(8Z,11Z,14Z,17Z)); TG(20:3n6/14:0/20:5(5Z,8Z,11Z,14Z,17Z)); TG(20:3n6/14:0/22:5(7Z,10Z,13Z,16Z,19Z)); TG(20:3n6/14:0/22:6(4Z,7Z,10Z,13Z,16Z,19Z)); TG(20:3n6/14:0/O-18:0); TG(20:3n6/15:0/20:3n6); TG(20:3n6/15:0/20:4(5Z,8Z,11Z,14Z)); TG(20:3n6/15:0/22:2(13Z,16Z)); TG(20:3n6/15:0/22:4(7Z,10Z,13Z,16Z)); TG(20:3n6/15:0/22:5(4Z,7Z,10Z,13Z,16Z)); TG(20:3n6/15:0/18:3(9Z,12Z,15Z)); TG(20:3n6/15:0/18:4(6Z,9Z,12Z,15Z)); TG(20:3n6/15:0/20:4(8Z,11Z,14Z,17Z)); TG(20:3n6/15:0/20:5(5Z,8Z,11Z,14Z,17Z)); TG(20:3n6/15:0/22:5(7Z,10Z,13Z,16Z,19Z)); TG(20:3n6/15:0/22:6(4Z,7Z,10Z,13Z,16Z,19Z)); TG(20:3n6/15:0/O-18:0); TG(20:3n6/16:0/20:3n6); TG(20:3n6/16:0/20:4(5Z,8Z,11Z,14Z)); TG(20:3n6/16:0/22:2(13Z,16Z)); TG(20:3n6/16:0/22:4(7Z,10Z,13Z,16Z)); TG(20:3n6/16:0/22:5(4Z,7Z,10Z,13Z,16Z)); TG(20:3n6/16:0/18:3(9Z,12Z,15Z)); TG(20:3n6/16:0/18:4(6Z,9Z,12Z,15Z)); TG(20:3n6/16:0/20:4(8Z,11Z,14Z,17Z)); TG(20:3n6/16:0/20:5(5Z,8Z,11Z,14Z,17Z)); TG(20:3n6/16:0/22:5(7Z,10Z,13Z,16Z,19Z)); TG(20:3n6/16:0/22:6(4Z,7Z,10Z,13Z,16Z,19Z)); TG(20:3n6/16:0/O-18:0); TG(20:3n6/18:0/20:3n6); TG(20:3n6/18:0/20:4(5Z,8Z,11Z,14Z)); TG(20:3n6/18:0/22:2(13Z,16Z)); TG(20:3n6/18:0/22:4(7Z,10Z,13Z,16Z)); TG(20:3n6/18:0/22:5(4Z,7Z,10Z,13Z,16Z)); TG(20:3n6/18:0/18:3(9Z,12Z,15Z)); TG(20:3n6/18:0/18:4(6Z,9Z,12Z,15Z)); TG(20:3n6/18:0/20:4(8Z,11Z,14Z,17Z)); TG(20:3n6/18:0/20:5(5Z,8Z,11Z,14Z,17Z)); TG(20:3n6/18:0/22:5(7Z,10Z,13Z,16Z,19Z)); TG(20:3n6/18:0/22:6(4Z,7Z,10Z,13Z,16Z,19Z)); TG(20:3n6/18:0/O-18:0); TG(20:3n6/20:0/20:3n6); TG(20:3n6/20:0/20:4(5Z,8Z,11Z,14Z)); TG(20:3n6/20:0/22:2(13Z,16Z)); TG(20:3n6/20:0/22:4(7Z,10Z,13Z,16Z)); TG(20:3n6/20:0/22:5(4Z,7Z,10Z,13Z,16Z)); TG(20:3n6/20:0/18:3(9Z,12Z,15Z)); TG(20:3n6/20:0/18:4(6Z,9Z,12Z,15Z)); TG(20:3n6/20:0/20:4(8Z,11Z,14Z,17Z)); TG(20:3n6/20:0/20:5(5Z,8Z,11Z,14Z,17Z)); TG(20:3n6/20:0/22:5(7Z,10Z,13Z,16Z,19Z)); TG(20:3n6/20:0/22:6(4Z,7Z,10Z,13Z,16Z,19Z)); TG(20:3n6/20:0/O-18:0); TG(20:3n6/22:0/20:3n6); TG(20:3n6/22:0/20:4(5Z,8Z,11Z,14Z)); TG(20:3n6/22:0/22:2(13Z,16Z)); TG(20:3n6/22:0/22:4(7Z,10Z,13Z,16Z)); TG(20:3n6/22:0/22:5(4Z,7Z,10Z,13Z,16Z)); TG(20:3n6/22:0/18:3(9Z,12Z,15Z)); TG(20:3n6/22:0/18:4(6Z,9Z,12Z,15Z)); TG(20:3n6/22:0/20:4(8Z,11Z,14Z,17Z)); TG(20:3n6/22:0/20:5(5Z,8Z,11Z,14Z,17Z)); TG(20:3n6/22:0/22:5(7Z,10Z,13Z,16Z,19Z)); TG(20:3n6/22:0/22:6(4Z,7Z,10Z,13Z,16Z,19Z)); TG(20:3n6/22:0/O-18:0); TG(20:3n6/24:0/20:3n6); TG(20:3n6/24:0/20:4(5Z,8Z,11Z,14Z)); TG(20:3n6/24:0/22:2(13Z,16Z)); TG(20:3n6/24:0/22:4(7Z,10Z,13Z,16Z)); TG(20:3n6/24:0/22:5(4Z,7Z,10Z,13Z,16Z)); TG(20:3n6/24:0/18:3(9Z,12Z,15Z)); TG(20:3n6/24:0/18:4(6Z,9Z,12Z,15Z)); TG(20:3n6/24:0/20:4(8Z,11Z,14Z,17Z)); TG(20:3n6/24:0/20:5(5Z,8Z,11Z,14Z,17Z)); TG(20:3n6/24:0/22:5(7Z,10Z,13Z,16Z,19Z)); TG(20:3n6/24:0/22:6(4Z,7Z,10Z,13Z,16Z,19Z)); TG(20:3n6/24:0/O-18:0); TG(20:3n6/14:1(9Z)/20:3n6); TG(20:3n6/14:1(9Z)/20:4(5Z,8Z,11Z,14Z)); TG(20:3n6/14:1(9Z)/22:2(13Z,16Z)); TG(20:3n6/14:1(9Z)/22:4(7Z,10Z,13Z,16Z)); TG(20:3n6/14:1(9Z)/22:5(4Z,7Z,10Z,13Z,16Z)); TG(20:3n6/14:1(9Z)/18:3(9Z,12Z,15Z)); TG(20:3n6/14:1(9Z)/18:4(6Z,9Z,12Z,15Z)); TG(20:3n6/14:1(9Z)/20:4(8Z,11Z,14Z,17Z)); TG(20:3n6/14:1(9Z)/20:5(5Z,8Z,11Z,14Z,17Z)); TG(20:3n6/14:1(9Z)/22:5(7Z,10Z,13Z,16Z,19Z)); TG(20:3n6/14:1(9Z)/22:6(4Z,7Z,10Z,13Z,16Z,19Z)); TG(20:3n6/14:1(9Z)/O-18:0); TG(20:3n6/16:1(9Z)/20:3n6); TG(20:3n6/16:1(9Z)/20:4(5Z,8Z,11Z,14Z)); TG(20:3n6/16:1(9Z)/22:2(13Z,16Z)); TG(20:3n6/16:1(9Z)/22:4(7Z,10Z,13Z,16Z)); TG(20:3n6/16:1(9Z)/22:5(4Z,7Z,10Z,13Z,16Z)); TG(20:3n6/16:1(9Z)/18:3(9Z,12Z,15Z)); TG(20:3n6/16:1(9Z)/18:4(6Z,9Z,12Z,15Z)); TG(20:3n6/16:1(9Z)/20:4(8Z,11Z,14Z,17Z)); TG(20:3n6/16:1(9Z)/20:5(5Z,8Z,11Z,14Z,17Z)); TG(20:3n6/16:1(9Z)/22:5(7Z,10Z,13Z,16Z,19Z)); TG(20:3n6/16:1(9Z)/22:6(4Z,7Z,10Z,13Z,16Z,19Z)); TG(20:3n6/16:1(9Z)/O-18:0); TG(20:3n6/18:1(11Z)/20:3n6); TG(20:3n6/18:1(11Z)/20:4(5Z,8Z,11Z,14Z)); TG(20:3n6/18:1(11Z)/22:2(13Z,16Z)); TG(20:3n6/18:1(11Z)/22:4(7Z,10Z,13Z,16Z)); TG(20:3n6/18:1(11Z)/22:5(4Z,7Z,10Z,13Z,16Z)); TG(20:3n6/18:1(11Z)/18:3(9Z,12Z,15Z)); TG(20:3n6/18:1(11Z)/18:4(6Z,9Z,12Z,15Z)); TG(20:3n6/18:1(11Z)/20:4(8Z,11Z,14Z,17Z)); TG(20:3n6/18:1(11Z)/20:5(5Z,8Z,11Z,14Z,17Z)); TG(20:3n6/18:1(11Z)/22:5(7Z,10Z,13Z,16Z,19Z)); TG(20:3n6/18:1(11Z)/22:6(4Z,7Z,10Z,13Z,16Z,19Z)); TG(20:3n6/18:1(11Z)/O-18:0); TG(20:3n6/18:1(9Z)/20:3n6); TG(20:3n6/18:1(9Z)/20:4(5Z,8Z,11Z,14Z)); TG(20:3n6/18:1(9Z)/22:2(13Z,16Z)); TG(20:3n6/18:1(9Z)/22:4(7Z,10Z,13Z,16Z)); TG(20:3n6/18:1(9Z)/22:5(4Z,7Z,10Z,13Z,16Z)); TG(20:3n6/18:1(9Z)/18:3(9Z,12Z,15Z)); TG(20:3n6/18:1(9Z)/18:4(6Z,9Z,12Z,15Z)); TG(20:3n6/18:1(9Z)/20:4(8Z,11Z,14Z,17Z)); TG(20:3n6/18:1(9Z)/20:5(5Z,8Z,11Z,14Z,17Z)); TG(20:3n6/18:1(9Z)/22:5(7Z,10Z,13Z,16Z,19Z)); TG(20:3n6/18:1(9Z)/22:6(4Z,7Z,10Z,13Z,16Z,19Z)); TG(20:3n6/18:1(9Z)/O-18:0); TG(20:3n6/20:1(11Z)/20:3n6); TG(20:3n6/20:1(11Z)/20:4(5Z,8Z,11Z,14Z)); TG(20:3n6/20:1(11Z)/22:2(13Z,16Z)); TG(20:3n6/20:1(11Z)/22:4(7Z,10Z,13Z,16Z)); TG(20:3n6/20:1(11Z)/22:5(4Z,7Z,10Z,13Z,16Z)); TG(20:3n6/20:1(11Z)/18:3(9Z,12Z,15Z)); TG(20:3n6/20:1(11Z)/18:4(6Z,9Z,12Z,15Z)); TG(20:3n6/20:1(11Z)/20:4(8Z,11Z,14Z,17Z)); TG(20:3n6/20:1(11Z)/20:5(5Z,8Z,11Z,14Z,17Z)); TG(20:3n6/20:1(11Z)/22:5(7Z,10Z,13Z,16Z,19Z)); TG(20:3n6/20:1(11Z)/22:6(4Z,7Z,10Z,13Z,16Z,19Z)); TG(20:3n6/20:1(11Z)/O-18:0); TG(20:3n6/20:3(5Z,8Z,11Z)/20:3n6); TG(20:3n6/20:3(5Z,8Z,11Z)/20:4(5Z,8Z,11Z,14Z)); TG(20:3n6/20:3(5Z,8Z,11Z)/22:2(13Z,16Z)); TG(20:3n6/20:3(5Z,8Z,11Z)/22:4(7Z,10Z,13Z,16Z)); TG(20:3n6/20:3(5Z,8Z,11Z)/22:5(4Z,7Z,10Z,13Z,16Z)); TG(20:3n6/20:3(5Z,8Z,11Z)/18:3(9Z,12Z,15Z)); TG(20:3n6/20:3(5Z,8Z,11Z)/18:4(6Z,9Z,12Z,15Z)); TG(20:3n6/20:3(5Z,8Z,11Z)/20:4(8Z,11Z,14Z,17Z)); TG(20:3n6/20:3(5Z,8Z,11Z)/20:5(5Z,8Z,11Z,14Z,17Z)); TG(20:3n6/20:3(5Z,8Z,11Z)/22:5(7Z,10Z,13Z,16Z,19Z)); TG(20:3n6/20:3(5Z,8Z,11Z)/22:6(4Z,7Z,10Z,13Z,16Z,19Z)); TG(20:3n6/20:3(5Z,8Z,11Z)/O-18:0); TG(20:3n6/22:1(13Z)/20:3n6); TG(20:3n6/22:1(13Z)/20:4(5Z,8Z,11Z,14Z)); TG(20:3n6/22:1(13Z)/22:2(13Z,16Z)); TG(20:3n6/22:1(13Z)/22:4(7Z,10Z,13Z,16Z)); TG(20:3n6/22:1(13Z)/22:5(4Z,7Z,10Z,13Z,16Z)); TG(20:3n6/22:1(13Z)/18:3(9Z,12Z,15Z)); TG(20:3n6/22:1(13Z)/18:4(6Z,9Z,12Z,15Z)); TG(20:3n6/22:1(13Z)/20:4(8Z,11Z,14Z,17Z)); TG(20:3n6/22:1(13Z)/20:5(5Z,8Z,11Z,14Z,17Z)); TG(20:3n6/22:1(13Z)/22:5(7Z,10Z,13Z,16Z,19Z)); TG(20:3n6/22:1(13Z)/22:6(4Z,7Z,10Z,13Z,16Z,19Z)); TG(20:3n6/22:1(13Z)/O-18:0); TG(20:3n6/24:1(15Z)/20:3n6); TG(20:3n6/24:1(15Z)/20:4(5Z,8Z,11Z,14Z)); TG(20:3n6/24:1(15Z)/22:2(13Z,16Z)); TG(20:3n6/24:1(15Z)/22:4(7Z,10Z,13Z,16Z)); TG(20:3n6/24:1(15Z)/22:5(4Z,7Z,10Z,13Z,16Z)); TG(20:3n6/24:1(15Z)/18:3(9Z,12Z,15Z)); TG(20:3n6/24:1(15Z)/18:4(6Z,9Z,12Z,15Z)); TG(20:3n6/24:1(15Z)/20:4(8Z,11Z,14Z,17Z)); TG(20:3n6/24:1(15Z)/20:5(5Z,8Z,11Z,14Z,17Z)); TG(20:3n6/24:1(15Z)/22:5(7Z,10Z,13Z,16Z,19Z)); TG(20:3n6/24:1(15Z)/22:6(4Z,7Z,10Z,13Z,16Z,19Z)); TG(20:3n6/24:1(15Z)/O-18:0); TG(20:3n6/18:2(9Z,12Z)/20:3n6); TG(20:3n6/18:2(9Z,12Z)/20:4(5Z,8Z,11Z,14Z)); TG(20:3n6/18:2(9Z,12Z)/22:2(13Z,16Z)); TG(20:3n6/18:2(9Z,12Z)/22:4(7Z,10Z,13Z,16Z)); TG(20:3n6/18:2(9Z,12Z)/22:5(4Z,7Z,10Z,13Z,16Z)); TG(20:3n6/18:2(9Z,12Z)/18:3(9Z,12Z,15Z)); TG(20:3n6/18:2(9Z,12Z)/18:4(6Z,9Z,12Z,15Z)); TG(20:3n6/18:2(9Z,12Z)/20:4(8Z,11Z,14Z,17Z)); TG(20:3n6/18:2(9Z,12Z)/20:5(5Z,8Z,11Z,14Z,17Z)); TG(20:3n6/18:2(9Z,12Z)/22:5(7Z,10Z,13Z,16Z,19Z)); TG(20:3n6/18:2(9Z,12Z)/22:6(4Z,7Z,10Z,13Z,16Z,19Z)); TG(20:3n6/18:2(9Z,12Z)/O-18:0); TG(20:3n6/18:3(6Z,9Z,12Z)/20:3n6); TG(20:3n6/18:3(6Z,9Z,12Z)/20:4(5Z,8Z,11Z,14Z)); TG(20:3n6/18:3(6Z,9Z,12Z)/22:2(13Z,16Z)); TG(20:3n6/18:3(6Z,9Z,12Z)/22:4(7Z,10Z,13Z,16Z)); TG(20:3n6/18:3(6Z,9Z,12Z)/22:5(4Z,7Z,10Z,13Z,16Z)); TG(20:3n6/18:3(6Z,9Z,12Z)/18:3(9Z,12Z,15Z)); TG(20:3n6/18:3(6Z,9Z,12Z)/18:4(6Z,9Z,12Z,15Z)); TG(20:3n6/18:3(6Z,9Z,12Z)/20:4(8Z,11Z,14Z,17Z)); TG(20:3n6/18:3(6Z,9Z,12Z)/20:5(5Z,8Z,11Z,14Z,17Z)); TG(20:3n6/18:3(6Z,9Z,12Z)/22:5(7Z,10Z,13Z,16Z,19Z)); TG(20:3n6/18:3(6Z,9Z,12Z)/22:6(4Z,7Z,10Z,13Z,16Z,19Z)); TG(20:3n6/18:3(6Z,9Z,12Z)/O-18:0); TG(20:3n6/20:2n6/20:3n6); TG(20:3n6/20:2n6/20:4(5Z,8Z,11Z,14Z)); TG(20:3n6/20:2n6/22:2(13Z,16Z)); TG(20:3n6/20:2n6/22:4(7Z,10Z,13Z,16Z)); TG(20:3n6/20:2n6/22:5(4Z,7Z,10Z,13Z,16Z)); TG(20:3n6/20:2n6/18:3(9Z,12Z,15Z)); TG(20:3n6/20:2n6/18:4(6Z,9Z,12Z,15Z)); TG(20:3n6/20:2n6/20:4(8Z,11Z,14Z,17Z)); TG(20:3n6/20:2n6/20:5(5Z,8Z,11Z,14Z,17Z)); TG(20:3n6/20:2n6/22:5(7Z,10Z,13Z,16Z,19Z)); TG(20:3n6/20:2n6/22:6(4Z,7Z,10Z,13Z,16Z,19Z)); TG(20:3n6/20:2n6/O-18:0); TG(20:3n6/20:3n6/20:3n6); TG(20:3n6/20:3n6/20:4(5Z,8Z,11Z,14Z)); TG(20:3n6/20:3n6/22:2(13Z,16Z)); TG(20:3n6/20:3n6/22:4(7Z,10Z,13Z,16Z)); TG(20:3n6/20:3n6/22:5(4Z,7Z,10Z,13Z,16Z)); TG(20:3n6/20:3n6/18:3(9Z,12Z,15Z)); TG(20:3n6/20:3n6/18:4(6Z,9Z,12Z,15Z)); TG(20:3n6/20:3n6/20:4(8Z,11Z,14Z,17Z)); TG(20:3n6/20:3n6/20:5(5Z,8Z,11Z,14Z,17Z)); TG(20:3n6/20:3n6/22:5(7Z,10Z,13Z,16Z,19Z)); TG(20:3n6/20:3n6/22:6(4Z,7Z,10Z,13Z,16Z,19Z)); TG(20:3n6/20:3n6/O-18:0); TG(20:3n6/20:4(5Z,8Z,11Z,14Z)/20:3n6); TG(20:3n6/20:4(5Z,8Z,11Z,14Z)/20:4(5Z,8Z,11Z,14Z)); TG(20:3n6/20:4(5Z,8Z,11Z,14Z)/22:2(13Z,16Z)); TG(20:3n6/20:4(5Z,8Z,11Z,14Z)/22:4(7Z,10Z,13Z,16Z)); TG(20:3n6/20:4(5Z,8Z,11Z,14Z)/22:5(4Z,7Z,10Z,13Z,16Z)); TG(20:3n6/20:4(5Z,8Z,11Z,14Z)/18:3(9Z,12Z,15Z)); TG(20:3n6/20:4(5Z,8Z,11Z,14Z)/18:4(6Z,9Z,12Z,15Z)); TG(20:3n6/20:4(5Z,8Z,11Z,14Z)/20:4(8Z,11Z,14Z,17Z)); TG(20:3n6/20:4(5Z,8Z,11Z,14Z)/20:5(5Z,8Z,11Z,14Z,17Z)); TG(20:3n6/20:4(5Z,8Z,11Z,14Z)/22:5(7Z,10Z,13Z,16Z,19Z)); TG(20:3n6/20:4(5Z,8Z,11Z,14Z)/22:6(4Z,7Z,10Z,13Z,16Z,19Z)); TG(20:3n6/20:4(5Z,8Z,11Z,14Z)/O-18:0); TG(20:3n6/22:2(13Z,16Z)/20:3n6); TG(20:3n6/22:2(13Z,16Z)/20:4(5Z,8Z,11Z,14Z)); TG(20:3n6/22:2(13Z,16Z)/22:2(13Z,16Z)); TG(20:3n6/22:2(13Z,16Z)/22:4(7Z,10Z,13Z,16Z)); TG(20:3n6/22:2(13Z,16Z)/22:5(4Z,7Z,10Z,13Z,16Z)); TG(20:3n6/22:2(13Z,16Z)/18:3(9Z,12Z,15Z)); TG(20:3n6/22:2(13Z,16Z)/18:4(6Z,9Z,12Z,15Z)); TG(20:3n6/22:2(13Z,16Z)/20:4(8Z,11Z,14Z,17Z)); TG(20:3n6/22:2(13Z,16Z)/20:5(5Z,8Z,11Z,14Z,17Z)); TG(20:3n6/22:2(13Z,16Z)/22:5(7Z,10Z,13Z,16Z,19Z)); TG(20:3n6/22:2(13Z,16Z)/22:6(4Z,7Z,10Z,13Z,16Z,19Z)); TG(20:3n6/22:2(13Z,16Z)/O-18:0); TG(20:3n6/22:4(7Z,10Z,13Z,16Z)/20:3n6); TG(20:3n6/22:4(7Z,10Z,13Z,16Z)/20:4(5Z,8Z,11Z,14Z)); TG(20:3n6/22:4(7Z,10Z,13Z,16Z)/22:2(13Z,16Z)); TG(20:3n6/22:4(7Z,10Z,13Z,16Z)/22:4(7Z,10Z,13Z,16Z)); TG(20:3n6/22:4(7Z,10Z,13Z,16Z)/22:5(4Z,7Z,10Z,13Z,16Z)); TG(20:3n6/22:4(7Z,10Z,13Z,16Z)/18:3(9Z,12Z,15Z)); TG(20:3n6/22:4(7Z,10Z,13Z,16Z)/18:4(6Z,9Z,12Z,15Z)); TG(20:3n6/22:4(7Z,10Z,13Z,16Z)/20:4(8Z,11Z,14Z,17Z)); TG(20:3n6/22:4(7Z,10Z,13Z,16Z)/20:5(5Z,8Z,11Z,14Z,17Z)); TG(20:3n6/22:4(7Z,10Z,13Z,16Z)/22:5(7Z,10Z,13Z,16Z,19Z)); TG(20:3n6/22:4(7Z,10Z,13Z,16Z)/22:6(4Z,7Z,10Z,13Z,16Z,19Z)); TG(20:3n6/22:4(7Z,10Z,13Z,16Z)/O-18:0); TG(20:3n6/22:5(4Z,7Z,10Z,13Z,16Z)/20:3n6); TG(20:3n6/22:5(4Z,7Z,10Z,13Z,16Z)/20:4(5Z,8Z,11Z,14Z)); TG(20:3n6/22:5(4Z,7Z,10Z,13Z,16Z)/22:2(13Z,16Z)); TG(20:3n6/22:5(4Z,7Z,10Z,13Z,16Z)/22:4(7Z,10Z,13Z,16Z)); TG(20:3n6/22:5(4Z,7Z,10Z,13Z,16Z)/22:5(4Z,7Z,10Z,13Z,16Z)); TG(20:3n6/22:5(4Z,7Z,10Z,13Z,16Z)/18:3(9Z,12Z,15Z)); TG(20:3n6/22:5(4Z,7Z,10Z,13Z,16Z)/18:4(6Z,9Z,12Z,15Z)); TG(20:3n6/22:5(4Z,7Z,10Z,13Z,16Z)/20:4(8Z,11Z,14Z,17Z)); TG(20:3n6/22:5(4Z,7Z,10Z,13Z,16Z)/20:5(5Z,8Z,11Z,14Z,17Z)); TG(20:3n6/22:5(4Z,7Z,10Z,13Z,16Z)/22:5(7Z,10Z,13Z,16Z,19Z)); TG(20:3n6/22:5(4Z,7Z,10Z,13Z,16Z)/22:6(4Z,7Z,10Z,13Z,16Z,19Z)); TG(20:3n6/22:5(4Z,7Z,10Z,13Z,16Z)/O-18:0); TG(20:3n6/18:3(9Z,12Z,15Z)/20:3n6); TG(20:3n6/18:3(9Z,12Z,15Z)/20:4(5Z,8Z,11Z,14Z)); TG(20:3n6/18:3(9Z,12Z,15Z)/22:2(13Z,16Z)); TG(20:3n6/18:3(9Z,12Z,15Z)/22:4(7Z,10Z,13Z,16Z)); TG(20:3n6/18:3(9Z,12Z,15Z)/22:5(4Z,7Z,10Z,13Z,16Z)); TG(20:3n6/18:3(9Z,12Z,15Z)/18:3(9Z,12Z,15Z)); TG(20:3n6/18:3(9Z,12Z,15Z)/18:4(6Z,9Z,12Z,15Z)); TG(20:3n6/18:3(9Z,12Z,15Z)/20:4(8Z,11Z,14Z,17Z)); TG(20:3n6/18:3(9Z,12Z,15Z)/20:5(5Z,8Z,11Z,14Z,17Z)); TG(20:3n6/18:3(9Z,12Z,15Z)/22:5(7Z,10Z,13Z,16Z,19Z)); TG(20:3n6/18:3(9Z,12Z,15Z)/22:6(4Z,7Z,10Z,13Z,16Z,19Z)); TG(20:3n6/18:3(9Z,12Z,15Z)/O-18:0); TG(20:3n6/18:4(6Z,9Z,12Z,15Z)/20:3n6); TG(20:3n6/18:4(6Z,9Z,12Z,15Z)/20:4(5Z,8Z,11Z,14Z)); TG(20:3n6/18:4(6Z,9Z,12Z,15Z)/22:2(13Z,16Z)); TG(20:3n6/18:4(6Z,9Z,12Z,15Z)/22:4(7Z,10Z,13Z,16Z)); TG(20:3n6/18:4(6Z,9Z,12Z,15Z)/22:5(4Z,7Z,10Z,13Z,16Z)); TG(20:3n6/18:4(6Z,9Z,12Z,15Z)/18:3(9Z,12Z,15Z)); TG(20:3n6/18:4(6Z,9Z,12Z,15Z)/18:4(6Z,9Z,12Z,15Z)); TG(20:3n6/18:4(6Z,9Z,12Z,15Z)/20:4(8Z,11Z,14Z,17Z)); TG(20:3n6/18:4(6Z,9Z,12Z,15Z)/20:5(5Z,8Z,11Z,14Z,17Z)); TG(20:3n6/18:4(6Z,9Z,12Z,15Z)/22:5(7Z,10Z,13Z,16Z,19Z)); TG(20:3n6/18:4(6Z,9Z,12Z,15Z)/22:6(4Z,7Z,10Z,13Z,16Z,19Z)); TG(20:3n6/18:4(6Z,9Z,12Z,15Z)/O-18:0); TG(20:3n6/20:4(8Z,11Z,14Z,17Z)/20:3n6); TG(20:3n6/20:4(8Z,11Z,14Z,17Z)/20:4(5Z,8Z,11Z,14Z)); TG(20:3n6/20:4(8Z,11Z,14Z,17Z)/22:2(13Z,16Z)); TG(20:3n6/20:4(8Z,11Z,14Z,17Z)/22:4(7Z,10Z,13Z,16Z)); TG(20:3n6/20:4(8Z,11Z,14Z,17Z)/22:5(4Z,7Z,10Z,13Z,16Z)); TG(20:3n6/20:4(8Z,11Z,14Z,17Z)/18:3(9Z,12Z,15Z)); TG(20:3n6/20:4(8Z,11Z,14Z,17Z)/18:4(6Z,9Z,12Z,15Z)); TG(20:3n6/20:4(8Z,11Z,14Z,17Z)/20:4(8Z,11Z,14Z,17Z)); TG(20:3n6/20:4(8Z,11Z,14Z,17Z)/20:5(5Z,8Z,11Z,14Z,17Z)); TG(20:3n6/20:4(8Z,11Z,14Z,17Z)/22:5(7Z,10Z,13Z,16Z,19Z)); TG(20:3n6/20:4(8Z,11Z,14Z,17Z)/22:6(4Z,7Z,10Z,13Z,16Z,19Z)); TG(20:3n6/20:4(8Z,11Z,14Z,17Z)/O-18:0); TG(20:3n6/20:5(5Z,8Z,11Z,14Z,17Z)/20:3n6); TG(20:3n6/20:5(5Z,8Z,11Z,14Z,17Z)/20:4(5Z,8Z,11Z,14Z)); TG(20:3n6/20:5(5Z,8Z,11Z,14Z,17Z)/22:2(13Z,16Z)); TG(20:3n6/20:5(5Z,8Z,11Z,14Z,17Z)/22:4(7Z,10Z,13Z,16Z)); TG(20:3n6/20:5(5Z,8Z,11Z,14Z,17Z)/22:5(4Z,7Z,10Z,13Z,16Z)); TG(20:3n6/20:5(5Z,8Z,11Z,14Z,17Z)/18:3(9Z,12Z,15Z)); TG(20:3n6/20:5(5Z,8Z,11Z,14Z,17Z)/18:4(6Z,9Z,12Z,15Z)); TG(20:3n6/20:5(5Z,8Z,11Z,14Z,17Z)/20:4(8Z,11Z,14Z,17Z)); TG(20:3n6/20:5(5Z,8Z,11Z,14Z,17Z)/20:5(5Z,8Z,11Z,14Z,17Z)); TG(20:3n6/20:5(5Z,8Z,11Z,14Z,17Z)/22:5(7Z,10Z,13Z,16Z,19Z)); TG(20:3n6/20:5(5Z,8Z,11Z,14Z,17Z)/22:6(4Z,7Z,10Z,13Z,16Z,19Z)); TG(20:3n6/20:5(5Z,8Z,11Z,14Z,17Z)/O-18:0); TG(20:3n6/22:5(7Z,10Z,13Z,16Z,19Z)/20:3n6); TG(20:3n6/22:5(7Z,10Z,13Z,16Z,19Z)/20:4(5Z,8Z,11Z,14Z)); TG(20:3n6/22:5(7Z,10Z,13Z,16Z,19Z)/22:2(13Z,16Z)); TG(20:3n6/22:5(7Z,10Z,13Z,16Z,19Z)/22:4(7Z,10Z,13Z,16Z)); TG(20:3n6/22:5(7Z,10Z,13Z,16Z,19Z)/22:5(4Z,7Z,10Z,13Z,16Z)); TG(20:3n6/22:5(7Z,10Z,13Z,16Z,19Z)/18:3(9Z,12Z,15Z)); TG(20:3n6/22:5(7Z,10Z,13Z,16Z,19Z)/18:4(6Z,9Z,12Z,15Z)); TG(20:3n6/22:5(7Z,10Z,13Z,16Z,19Z)/20:4(8Z,11Z,14Z,17Z)); TG(20:3n6/22:5(7Z,10Z,13Z,16Z,19Z)/20:5(5Z,8Z,11Z,14Z,17Z)); TG(20:3n6/22:5(7Z,10Z,13Z,16Z,19Z)/22:5(7Z,10Z,13Z,16Z,19Z)); TG(20:3n6/22:5(7Z,10Z,13Z,16Z,19Z)/22:6(4Z,7Z,10Z,13Z,16Z,19Z)); TG(20:3n6/22:5(7Z,10Z,13Z,16Z,19Z)/O-18:0); TG(20:3n6/22:6(4Z,7Z,10Z,13Z,16Z,19Z)/20:3n6); TG(20:3n6/22:6(4Z,7Z,10Z,13Z,16Z,19Z)/20:4(5Z,8Z,11Z,14Z)); TG(20:3n6/22:6(4Z,7Z,10Z,13Z,16Z,19Z)/22:2(13Z,16Z)); TG(20:3n6/22:6(4Z,7Z,10Z,13Z,16Z,19Z)/22:4(7Z,10Z,13Z,16Z)); TG(20:3n6/22:6(4Z,7Z,10Z,13Z,16Z,19Z)/22:5(4Z,7Z,10Z,13Z,16Z)); TG(20:3n6/22:6(4Z,7Z,10Z,13Z,16Z,19Z)/18:3(9Z,12Z,15Z)); TG(20:3n6/22:6(4Z,7Z,10Z,13Z,16Z,19Z)/18:4(6Z,9Z,12Z,15Z)); TG(20:3n6/22:6(4Z,7Z,10Z,13Z,16Z,19Z)/20:4(8Z,11Z,14Z,17Z)); TG(20:3n6/22:6(4Z,7Z,10Z,13Z,16Z,19Z)/20:5(5Z,8Z,11Z,14Z,17Z)); TG(20:3n6/22:6(4Z,7Z,10Z,13Z,16Z,19Z)/22:5(7Z,10Z,13Z,16Z,19Z)); TG(20:3n6/22:6(4Z,7Z,10Z,13Z,16Z,19Z)/22:6(4Z,7Z,10Z,13Z,16Z,19Z)); TG(20:3n6/22:6(4Z,7Z,10Z,13Z,16Z,19Z)/O-18:0); TG(20:3n6/O-18:0/20:3n6); TG(20:3n6/O-18:0/20:4(5Z,8Z,11Z,14Z)); TG(20:3n6/O-18:0/22:2(13Z,16Z)); TG(20:3n6/O-18:0/22:4(7Z,10Z,13Z,16Z)); TG(20:3n6/O-18:0/22:5(4Z,7Z,10Z,13Z,16Z)); TG(20:3n6/O-18:0/18:3(9Z,12Z,15Z)); TG(20:3n6/O-18:0/18:4(6Z,9Z,12Z,15Z)); TG(20:3n6/O-18:0/20:4(8Z,11Z,14Z,17Z)); TG(20:3n6/O-18:0/20:5(5Z,8Z,11Z,14Z,17Z)); TG(20:3n6/O-18:0/22:5(7Z,10Z,13Z,16Z,19Z)); TG(20:3n6/O-18:0/22:6(4Z,7Z,10Z,13Z,16Z,19Z)); TG(20:4(5Z,8Z,11Z,14Z)/14:0/22:2(13Z,16Z)); TG(20:4(5Z,8Z,11Z,14Z)/14:0/22:4(7Z,10Z,13Z,16Z)); TG(20:4(5Z,8Z,11Z,14Z)/14:0/22:5(4Z,7Z,10Z,13Z,16Z)); TG(20:4(5Z,8Z,11Z,14Z)/14:0/18:4(6Z,9Z,12Z,15Z)); TG(20:4(5Z,8Z,11Z,14Z)/14:0/20:4(8Z,11Z,14Z,17Z)); TG(20:4(5Z,8Z,11Z,14Z)/14:0/20:5(5Z,8Z,11Z,14Z,17Z)); TG(20:4(5Z,8Z,11Z,14Z)/14:0/22:5(7Z,10Z,13Z,16Z,19Z)); TG(20:4(5Z,8Z,11Z,14Z)/14:0/22:6(4Z,7Z,10Z,13Z,16Z,19Z)); TG(20:4(5Z,8Z,11Z,14Z)/14:0/O-18:0); TG(20:4(5Z,8Z,11Z,14Z)/15:0/20:4(5Z,8Z,11Z,14Z)); TG(20:4(5Z,8Z,11Z,14Z)/15:0/22:2(13Z,16Z)); TG(20:4(5Z,8Z,11Z,14Z)/15:0/22:4(7Z,10Z,13Z,16Z)); TG(20:4(5Z,8Z,11Z,14Z)/15:0/22:5(4Z,7Z,10Z,13Z,16Z)); TG(20:4(5Z,8Z,11Z,14Z)/15:0/18:3(9Z,12Z,15Z)); TG(20:4(5Z,8Z,11Z,14Z)/15:0/18:4(6Z,9Z,12Z,15Z)); TG(20:4(5Z,8Z,11Z,14Z)/15:0/20:4(8Z,11Z,14Z,17Z)); TG(20:4(5Z,8Z,11Z,14Z)/15:0/20:5(5Z,8Z,11Z,14Z,17Z)); TG(20:4(5Z,8Z,11Z,14Z)/15:0/22:5(7Z,10Z,13Z,16Z,19Z)); TG(20:4(5Z,8Z,11Z,14Z)/15:0/22:6(4Z,7Z,10Z,13Z,16Z,19Z)); TG(20:4(5Z,8Z,11Z,14Z)/15:0/O-18:0); TG(20:4(5Z,8Z,11Z,14Z)/16:0/20:4(5Z,8Z,11Z,14Z)); TG(20:4(5Z,8Z,11Z,14Z)/16:0/22:2(13Z,16Z)); TG(20:4(5Z,8Z,11Z,14Z)/16:0/22:4(7Z,10Z,13Z,16Z)); TG(20:4(5Z,8Z,11Z,14Z)/16:0/22:5(4Z,7Z,10Z,13Z,16Z)); TG(20:4(5Z,8Z,11Z,14Z)/16:0/18:4(6Z,9Z,12Z,15Z)); TG(20:4(5Z,8Z,11Z,14Z)/16:0/20:4(8Z,11Z,14Z,17Z)); TG(20:4(5Z,8Z,11Z,14Z)/16:0/20:5(5Z,8Z,11Z,14Z,17Z)); TG(20:4(5Z,8Z,11Z,14Z)/16:0/22:5(7Z,10Z,13Z,16Z,19Z)); TG(20:4(5Z,8Z,11Z,14Z)/16:0/O-18:0); TG(20:4(5Z,8Z,11Z,14Z)/18:0/20:4(5Z,8Z,11Z,14Z)); TG(20:4(5Z,8Z,11Z,14Z)/18:0/22:2(13Z,16Z)); TG(20:4(5Z,8Z,11Z,14Z)/18:0/22:4(7Z,10Z,13Z,16Z)); TG(20:4(5Z,8Z,11Z,14Z)/18:0/22:5(4Z,7Z,10Z,13Z,16Z)); TG(20:4(5Z,8Z,11Z,14Z)/18:0/18:4(6Z,9Z,12Z,15Z)); TG(20:4(5Z,8Z,11Z,14Z)/18:0/20:4(8Z,11Z,14Z,17Z)); TG(20:4(5Z,8Z,11Z,14Z)/18:0/20:5(5Z,8Z,11Z,14Z,17Z)); TG(20:4(5Z,8Z,11Z,14Z)/18:0/22:5(7Z,10Z,13Z,16Z,19Z)); TG(20:4(5Z,8Z,11Z,14Z)/18:0/22:6(4Z,7Z,10Z,13Z,16Z,19Z)); TG(20:4(5Z,8Z,11Z,14Z)/18:0/O-18:0); TG(20:4(5Z,8Z,11Z,14Z)/20:0/20:4(5Z,8Z,11Z,14Z)); TG(20:4(5Z,8Z,11Z,14Z)/20:0/22:2(13Z,16Z)); TG(20:4(5Z,8Z,11Z,14Z)/20:0/22:4(7Z,10Z,13Z,16Z)); TG(20:4(5Z,8Z,11Z,14Z)/20:0/22:5(4Z,7Z,10Z,13Z,16Z)); TG(20:4(5Z,8Z,11Z,14Z)/20:0/18:3(9Z,12Z,15Z)); TG(20:4(5Z,8Z,11Z,14Z)/20:0/18:4(6Z,9Z,12Z,15Z)); TG(20:4(5Z,8Z,11Z,14Z)/20:0/20:4(8Z,11Z,14Z,17Z)); TG(20:4(5Z,8Z,11Z,14Z)/20:0/20:5(5Z,8Z,11Z,14Z,17Z)); TG(20:4(5Z,8Z,11Z,14Z)/20:0/22:5(7Z,10Z,13Z,16Z,19Z)); TG(20:4(5Z,8Z,11Z,14Z)/20:0/22:6(4Z,7Z,10Z,13Z,16Z,19Z)); TG(20:4(5Z,8Z,11Z,14Z)/20:0/O-18:0); TG(20:4(5Z,8Z,11Z,14Z)/22:0/20:4(5Z,8Z,11Z,14Z)); TG(20:4(5Z,8Z,11Z,14Z)/22:0/22:2(13Z,16Z)); TG(20:4(5Z,8Z,11Z,14Z)/22:0/22:4(7Z,10Z,13Z,16Z)); TG(20:4(5Z,8Z,11Z,14Z)/22:0/22:5(4Z,7Z,10Z,13Z,16Z)); TG(20:4(5Z,8Z,11Z,14Z)/22:0/18:3(9Z,12Z,15Z)); TG(20:4(5Z,8Z,11Z,14Z)/22:0/18:4(6Z,9Z,12Z,15Z)); TG(20:4(5Z,8Z,11Z,14Z)/22:0/20:4(8Z,11Z,14Z,17Z)); TG(20:4(5Z,8Z,11Z,14Z)/22:0/20:5(5Z,8Z,11Z,14Z,17Z)); TG(20:4(5Z,8Z,11Z,14Z)/22:0/22:5(7Z,10Z,13Z,16Z,19Z)); TG(20:4(5Z,8Z,11Z,14Z)/22:0/22:6(4Z,7Z,10Z,13Z,16Z,19Z)); TG(20:4(5Z,8Z,11Z,14Z)/22:0/O-18:0); TG(20:4(5Z,8Z,11Z,14Z)/24:0/20:4(5Z,8Z,11Z,14Z)); TG(20:4(5Z,8Z,11Z,14Z)/24:0/22:2(13Z,16Z)); TG(20:4(5Z,8Z,11Z,14Z)/24:0/22:4(7Z,10Z,13Z,16Z)); TG(20:4(5Z,8Z,11Z,14Z)/24:0/22:5(4Z,7Z,10Z,13Z,16Z)); TG(20:4(5Z,8Z,11Z,14Z)/24:0/18:3(9Z,12Z,15Z)); TG(20:4(5Z,8Z,11Z,14Z)/24:0/18:4(6Z,9Z,12Z,15Z)); TG(20:4(5Z,8Z,11Z,14Z)/24:0/20:4(8Z,11Z,14Z,17Z)); TG(20:4(5Z,8Z,11Z,14Z)/24:0/20:5(5Z,8Z,11Z,14Z,17Z)); TG(20:4(5Z,8Z,11Z,14Z)/24:0/22:5(7Z,10Z,13Z,16Z,19Z)); TG(20:4(5Z,8Z,11Z,14Z)/24:0/22:6(4Z,7Z,10Z,13Z,16Z,19Z)); TG(20:4(5Z,8Z,11Z,14Z)/24:0/O-18:0); TG(20:4(5Z,8Z,11Z,14Z)/14:1(9Z)/20:4(5Z,8Z,11Z,14Z)); TG(20:4(5Z,8Z,11Z,14Z)/14:1(9Z)/22:2(13Z,16Z)); TG(20:4(5Z,8Z,11Z,14Z)/14:1(9Z)/22:4(7Z,10Z,13Z,16Z)); TG(20:4(5Z,8Z,11Z,14Z)/14:1(9Z)/22:5(4Z,7Z,10Z,13Z,16Z)); TG(20:4(5Z,8Z,11Z,14Z)/14:1(9Z)/18:3(9Z,12Z,15Z)); TG(20:4(5Z,8Z,11Z,14Z)/14:1(9Z)/18:4(6Z,9Z,12Z,15Z)); TG(20:4(5Z,8Z,11Z,14Z)/14:1(9Z)/20:4(8Z,11Z,14Z,17Z)); TG(20:4(5Z,8Z,11Z,14Z)/14:1(9Z)/20:5(5Z,8Z,11Z,14Z,17Z)); TG(20:4(5Z,8Z,11Z,14Z)/14:1(9Z)/22:5(7Z,10Z,13Z,16Z,19Z)); TG(20:4(5Z,8Z,11Z,14Z)/14:1(9Z)/22:6(4Z,7Z,10Z,13Z,16Z,19Z)); TG(20:4(5Z,8Z,11Z,14Z)/14:1(9Z)/O-18:0); TG(20:4(5Z,8Z,11Z,14Z)/16:1(9Z)/20:4(5Z,8Z,11Z,14Z)); TG(20:4(5Z,8Z,11Z,14Z)/16:1(9Z)/22:2(13Z,16Z)); TG(20:4(5Z,8Z,11Z,14Z)/16:1(9Z)/22:4(7Z,10Z,13Z,16Z)); TG(20:4(5Z,8Z,11Z,14Z)/16:1(9Z)/22:5(4Z,7Z,10Z,13Z,16Z)); TG(20:4(5Z,8Z,11Z,14Z)/16:1(9Z)/18:3(9Z,12Z,15Z)); TG(20:4(5Z,8Z,11Z,14Z)/16:1(9Z)/18:4(6Z,9Z,12Z,15Z)); TG(20:4(5Z,8Z,11Z,14Z)/16:1(9Z)/20:4(8Z,11Z,14Z,17Z)); TG(20:4(5Z,8Z,11Z,14Z)/16:1(9Z)/20:5(5Z,8Z,11Z,14Z,17Z)); TG(20:4(5Z,8Z,11Z,14Z)/16:1(9Z)/22:5(7Z,10Z,13Z,16Z,19Z)); TG(20:4(5Z,8Z,11Z,14Z)/16:1(9Z)/22:6(4Z,7Z,10Z,13Z,16Z,19Z)); TG(20:4(5Z,8Z,11Z,14Z)/16:1(9Z)/O-18:0); TG(20:4(5Z,8Z,11Z,14Z)/18:1(11Z)/22:2(13Z,16Z)); TG(20:4(5Z,8Z,11Z,14Z)/18:1(11Z)/22:4(7Z,10Z,13Z,16Z)); TG(20:4(5Z,8Z,11Z,14Z)/18:1(11Z)/22:5(4Z,7Z,10Z,13Z,16Z)); TG(20:4(5Z,8Z,11Z,14Z)/18:1(11Z)/18:3(9Z,12Z,15Z)); TG(20:4(5Z,8Z,11Z,14Z)/18:1(11Z)/18:4(6Z,9Z,12Z,15Z)); TG(20:4(5Z,8Z,11Z,14Z)/18:1(11Z)/20:4(8Z,11Z,14Z,17Z)); TG(20:4(5Z,8Z,11Z,14Z)/18:1(11Z)/20:5(5Z,8Z,11Z,14Z,17Z)); TG(20:4(5Z,8Z,11Z,14Z)/18:1(11Z)/22:5(7Z,10Z,13Z,16Z,19Z)); TG(20:4(5Z,8Z,11Z,14Z)/18:1(11Z)/22:6(4Z,7Z,10Z,13Z,16Z,19Z)); TG(20:4(5Z,8Z,11Z,14Z)/18:1(11Z)/O-18:0); TG(20:4(5Z,8Z,11Z,14Z)/18:1(9Z)/20:4(5Z,8Z,11Z,14Z)); TG(20:4(5Z,8Z,11Z,14Z)/18:1(9Z)/22:2(13Z,16Z)); TG(20:4(5Z,8Z,11Z,14Z)/18:1(9Z)/22:4(7Z,10Z,13Z,16Z)); TG(20:4(5Z,8Z,11Z,14Z)/18:1(9Z)/22:5(4Z,7Z,10Z,13Z,16Z)); TG(20:4(5Z,8Z,11Z,14Z)/18:1(9Z)/18:4(6Z,9Z,12Z,15Z)); TG(20:4(5Z,8Z,11Z,14Z)/18:1(9Z)/20:4(8Z,11Z,14Z,17Z))